One subsystem of AGORA2 Escherichia coli KTE65, a genome-scale metabolic model of Escherichia coli KTE65, version 2.01: 19 reactions and 26 genes.

reaction | equation | compartment | EC | gene rule | PMID
3-deoxy-D-arabino-heptulosonate 7-phosphate synthetase | D-Erythrose 4-phosphate + H2O + Phosphoenolpyruvate => 2-Dehydro-3-deoxy-D-arabino-heptonate 7-phosphate + phosphate | cytosol | 4.1.2.15 | unknown genes and (A1U3_RS16095 or A1U3_RS18240 or A1U3_RS11275 or A1U3_RS21265) | -
3-dehydroquinate synthase | 2-Dehydro-3-deoxy-D-arabino-heptonate 7-phosphate => 3-Dehydroquinate + phosphate | cytosol | 4.2.3.4 | A1U3_RS06885 or WP_000439850.1 | -
3-dehydroquinate dehydratase, irreversible | 3-Dehydroquinate => 3-Dehydroshikimate + H2O | cytosol | 4.2.1.10 | A1U3_RS16150 | -
shikimate dehydrogenase | 3-Dehydroshikimate + H+ + NADPH <=> NADP+ + Shikimate | cytosol | 1.1.1.25 | A1U3_RS07400 or A1U3_RS16155 or WP_000038461.1 or WP_000451230.1 or WP_000383457.1 | -
shikimate:NAD+ 3-oxidoreductase | NAD+ + Shikimate <=> 3-Dehydroshikimate + H+ + NADH | cytosol | - | WP_000383457.1 | -
shikimate kinase | ATP + Shikimate => ADP + H+ + Shikimate 5-phosphate | cytosol | 2.7.1.71 | 1182672.3.165_3.peg or 1182672.3.3641_1.peg | -
3-phosphoshikimate 1-carboxyvinyltransferase | Phosphoenolpyruvate + Shikimate 5-phosphate <=> 5-O-(1-Carboxyvinyl)-3-phosphoshikimate + phosphate | cytosol | 2.5.1.19 | 1182672.3.744_6.peg | -
chorismate synthase | 5-O-(1-Carboxyvinyl)-3-phosphoshikimate => chorismate + phosphate | cytosol | 4.2.3.5 | 1182672.3.2413_9.peg | -
chorismate mutase | chorismate => Prephenate | cytosol | 5.4.99.5 | 1182672.3.242_10.peg or 1182672.3.2706_10_13.peg or 1182672.3.2707_10_23.peg | -
L-arogenate aminotransferase | L-Arogenate + 2-Oxoglutarate <=> L-glutamate + Prephenate | cytosol | - | A1U3_RS08330 or WP_001297164.1 | -
Phenylalanine Transaminase | 2-Oxoglutarate + L-phenylalanine <=> L-glutamate + keto-phenylpyruvate | cytosol | 2.6.1.1, 2.6.1.42, 2.6.1.5, 2.6.1.57, 2.6.1.58, 2.6.1.9 | 1182672.3.2094_20.peg or 1182672.3.4382_16.peg or 1182672.3.764_21.peg | -
L-arogenate:2-oxoglutarate aminotransferase | L-Arogenate + Oxaloacetate <=> L-aspartate + Prephenate | cytosol | 2.6.1.57 | 1182672.3.2094_20.peg or 1182672.3.4382_16.peg or 1182672.3.764_21.peg | -
prephenate dehydratase | H+ + Prephenate => CO2 + H2O + keto-phenylpyruvate | cytosol | 4.2.1.51 | 1182672.3.2706_10_13.peg | -
L-quinate:NADP+ 3-oxidoreductase | NADP+ + Quinate <=> 3-Dehydroquinate + H+ + NADPH | cytosol | - | WP_000383457.1 | -
Quinate:NAD+ 5-oxidoreductase | NAD+ + Quinate <=> 3-Dehydroquinate + H+ + NADH | cytosol | - | WP_000383457.1 | -
Phenylacetate Coenzyme A Ligase | ATP + CoA + phenylacetate => AMP + phenylacetyl-CoA(4-) + Diphosphate | cytosol | 6.2.1.30 | - | -
predicted multicomponent oxygenase/reductase subunit for phenylacetic acid degradation | H2O + O2 + phenylacetyl-CoA(4-) => cis-dihydrodiol derivative of phenylacetyl-CoA | cytosol | 1.14.13.149 | - | -
Beta-ketoadipyl-CoA thiolase | CoA + cis-dihydrodiol derivative of phenylacetyl-CoA + H2O => Acetyl-CoA + 3-hydroxyadipyl-CoA | cytosol | 2.3.1.16 | - | -
L-Phenylalanine Carboxy-Lyase | H+ + L-phenylalanine => CO2 + 2-phenylethanamine | cytosol | 4.1.1.28, 4.1.1.53 | WP_001005584.1 or A1U3_RS03845 | -

Genes: 1182672.3.242_10.peg, 1182672.3.2706_10_13.peg, 1182672.3.2707_10_23.peg, 1182672.3.2413_9.peg, A1U3_RS16095, A1U3_RS18240, A1U3_RS11275, A1U3_RS21265, A1U3_RS06885, WP_000439850.1, A1U3_RS16150, A1U3_RS08330, WP_001297164.1, 1182672.3.2094_20.peg, 1182672.3.4382_16.peg, 1182672.3.764_21.peg, WP_001005584.1, A1U3_RS03845, 1182672.3.744_6.peg, WP_000383457.1, A1U3_RS07400, A1U3_RS16155, WP_000038461.1, WP_000451230.1, 1182672.3.165_3.peg, 1182672.3.3641_1.peg

Subsystem: Phenylalanine metabolism